Viral life cycle - HIV-1 - Streptococcus constellatus subsp. pharyngis C1050
KEGG pathway scg03250
Organism: Streptococcus constellatus subsp. pharyngis C1050 (Prokaryotes > Bacteria > Bacilli > Streptococcus)
Derived from the reference map by orthology, which does not show that the pathway is active here.
Class: Genetic Information Processing > Information processing in viruses

## Genes
* ppiA (SCI_0563): putative peptidyl-prolyl cis-trans isomerase [K03767; EC 5.2.1.8]
